Path2Models BMID000000140645: Sulfur metabolism
Organism: Bacillus pumilus (strain SAFR-032)
14 reactions and 22 genes.
The model assigns no subsystems; reactions are grouped by the KEGG pathway of their KEGG reaction, so a group may be only a fragment of its pathway. Arrows are two-way because the pipeline did not curate directions.

1. O3-acetyl-L-serine:hydrogen-sulfide 2-amino-2-carboxyethyltransferase, EC 2.5.1.47, 2.5.1.49, 2.5.1.65, 4.2.99.8
   acetate + L-cysteine zwitterion ⇌ O-acetyl-L-serine zwitterion + hydrogen sulfide  (intracellular)
   Genes: cysK [BPUM_0057] or BPUM_RS11765 [BPUM_2361] or cysK [BPUM_2643] or MetaCyc_GH6N_62_MONOMER or MetaCyc_GH6N_2418_MONOMER or MetaCyc_GH6N_2701_MONOMER

2. acetyl-CoA:L-serine O-acetyltransferase, EC 2.3.1.30
   CoA + O-acetyl-L-serine zwitterion ⇌ acetyl-CoA(4-) + L-serine  (intracellular)
   Genes: cysE [BPUM_0078] or BPUM_RS05245 [BPUM_1018] or MetaCyc_GH6N_86_MONOMER or MetaCyc_GH6N_1072_MONOMER

3. O4-succinyl-L-homoserine:hydrogen sulfide S-(3-amino-3-carboxypropyl)transferase, EC 2.5.1.-, 2.5.1.48, 4.2.99.9
   O-succinyl-L-homoserinate(1-) + hydrogen sulfide ⇌ homocysteine zwitterion + succinate(2-)  (intracellular)
   Genes: BPUM_RS05730 [BPUM_1119]

4. hydrogen-sulfide:NADP+ oxidoreductase, EC 1.8.1.2, 1.8.2.2
   3 H2O + 3 NADP(+) + hydrogen sulfide ⇌ 3 H(+) + 3 NADPH + HSO(3)(-)  (intracellular)
   Genes: BPUM_RS08930 [BPUM_1777] or cysI [BPUM_1778] or MetaCyc_GH6N_1832_MONOMER or MetaCyc_GH6N_1833_MONOMER

5. adenosine 3',5'-bisphosphate,sulfite:oxidized-thioredoxin oxidoreductase (3'-phosphoadenosine-5'-phosphosulfate -forming), EC 1.8.4.8
   H(+) + thioredoxin disulfide + adenosine 3',5'-bisphosphate + HSO(3)(-) ⇌ thioredoxin + 3'-phosphoadenosine-5'-phosphosulfate  (intracellular)
   Genes: BPUM_RS07345 [BPUM_1456] or MetaCyc_GH6N_1511_MONOMER

6. ATP:adenylylsulfate 3'-phosphotransferase, EC 2.7.1.25
   H(+) + 3'-phosphoadenosine-5'-phosphosulfate + ADP ⇌ adenosine 5'-phosphosulfate + ATP  (intracellular)
   Genes: cysC [BPUM_1459] or MetaCyc_GH6N_1514_MONOMER

7. ATP:sulfate adenylyltransferase, EC 2.7.7.4
   H(+) + ATP + sulfate ⇌ diphosphate(3-) + adenosine 5'-phosphosulfate  (intracellular)
   Genes: sat [BPUM_1458] or MetaCyc_GH6N_1513_MONOMER

8. 3'-Phospho-5'-adenylyl sulfate 3'-phosphohydrolase, EC 3.1.3.7
   H2O + 3'-phosphoadenosine-5'-phosphosulfate ⇌ adenosine 5'-phosphosulfate + phosphate  (intracellular)
   Genes: cysC [BPUM_1459]

9. ADP:sulfate adenylyltransferase, EC 2.7.7.5
   H(+) + sulfate + ADP ⇌ adenosine 5'-phosphosulfate + phosphate  (intracellular)
   Genes: sat [BPUM_1458]

10. Adenylylsulfate sulfohydrolase, EC 3.6.2.1
   H2O + adenosine 5'-phosphosulfate ⇌ 2 H(+) + AMP + sulfate  (intracellular)
   Genes: sat [BPUM_1458]

11. Hydrogen-sulfide:ferredoxin oxidoreductase, EC 1.8.7.1
   8 H(+) + 3 reduced ferredoxin + HSO(3)(-) ⇌ 3 oxidized ferredoxin + 3 H2O + hydrogen sulfide  (intracellular)
   Genes: BPUM_RS08930 [BPUM_1777] or cysI [BPUM_1778]

12. hydrogen-sulfide:acceptor oxidoreductase, EC 1.8.99.1
   3 H2O + hydrogen sulfide + an oxidized electron acceptor ⇌ 6 H(+) + AH2 + HSO(3)(-)  (intracellular)
   Genes: BPUM_RS08930 [BPUM_1777] or cysI [BPUM_1778]

13. thiosulfate:cyanide sulfurtranserase, EC 2.8.1.1
   H(+) + hydrogen cyanide + trioxidosulfanidosulfate(1-) ⇌ H(+) + isothiocyanic acid + HSO(3)(-)  (intracellular)
   Genes: MetaCyc_GH6N_2713_MONOMER

14. Succinyl-CoA:L-homoserine O-succinyltransferase, EC 2.3.1.46
   CoA + O-succinyl-L-homoserinate(1-) ⇌ L-homoserine zwitterion + succinyl-CoA(5-)  (intracellular)
   Genes: metA [BPUM_1927]